Gut microbiome atlas model msp_0183: Butanoate metabolism
Organism: [Acetobacter] sp. 46 36 & CAG:267 / Alphaproteobacteria bacterium UBA7083 (metagenomic species pangenome msp_0183)
6 reactions.
The model file names no subsystems; reactions are grouped by the subsystem or pathway that their identifiers have in BiGG, VMH, KEGG or MetaCyc, so a group may be only a fragment of its pathway.

1. butyraldehyde:NAD+ oxidoreductase (CoA-acetylating) (rxn00869), EC 1.2.1.10, 1.2.1.57
   NAD + CoA + Butanal => NADH + H+ + Butyryl-CoA  (cytosol)

2. 4-Hydroxybutanoate:NAD+ oxidoreductase (rxn01201), EC 1.1.1.61
   NADH + H+ + 4-Oxobutanoate => NAD + 4-Hydroxybutanoate  (cytosol)

3. (R,R)-Butane-2,3-diol:NAD+ oxidoreductase (rxn02112), EC 1.1.1.4
   NAD + BDOH <=> NADH + H+ + ACTN  (cytosol)

4. (S,S)-Butane-2,3-diol:NAD+ oxidoreductase (rxn01686), EC 1.1.1.76
   NADH + H+ + ACTN => NAD + (S,S)-2,3-Butanediol  (cytosol)

5. 4-hydroxybutyryl-CoA dehydratase (rxn03642), EC 4.2.1.120
   4-Hydroxybutyryl-CoA <=> H2O + 3-Butenoyl-CoA  (cytosol)

6. Vinylacetyl-CoA delta3-delta2-isomerase (rxn02171), EC 5.3.3.3
   3-Butenoyl-CoA <=> Crotonyl-CoA  (cytosol)